One subsystem of Serinicoccus-marinus (paromita98/RECONSTRUCTION-OF-GENOME-SCALE-METABOLIC-MODEL), a genome-scale metabolic model of Serinicoccus marinus: 4 reactions.

1. 10-Formyltetrahydrofolate:L-glutamate ligase (ADP-forming), EC 6.3.2.12
   ATP + L-Glutamate + 10-Formyltetrahydrofolate => Phosphate + H+ + ADP + 10-Formyl-THF-L-glutamate  (cytosol)

2. 2-amino-4-hydroxy-6-hydroxymethyl-7,8-dihydropteridine:4-aminobenzoate 2-amino-4-hydroxydihydropteridine-6-methenyltransferase, EC 2.5.1.15
   ABEE + 6-hydroxymethyl dihydropterin => H2O + Dihydropteroate  (cytosol)

3. 7,8-dihydropteroate:L-glutamate ligase (ADP-forming), EC 6.3.2.12
   ATP + L-Glutamate + Dihydropteroate => Phosphate + H+ + ADP + Dihydrofolate  (cytosol)

4. 2-amino-4-hydroxy-6-hydroxymethyl-7,8-dihydropteridine-diphosphate:4-aminobenzoate 2-amino-4-hydroxydihydropteridine-6-methenyltransferase, EC 2.5.1.15
   ABEE + 2-Amino-4-hydroxy-6-hydroxymethyl-7-8-dihydropteridinediphosphate => PPi + H+ + Dihydropteroate  (cytosol)

Subsystem: tetrahydrofolate biosynthesis II